Purine metabolism in Clostridium botulinum BKT015925
Subsystem of Path2Models BMID000000140584, a genome-scale metabolic model of Clostridium botulinum BKT015925. It holds 84 reactions and 94 genes.
The model assigns no subsystems; reactions are grouped by the KEGG pathway of their KEGG reaction, so a group may be only a fragment of its pathway. Arrows are two-way because the pipeline did not curate directions.

- pyruvate + ATP ⇌ H(+) + ADP + phosphoenolpyruvate in the intracellular. ATP:pyruvate 2-O-phosphotransferase (EC 2.7.1.40), encoded by CbC4_0447 or CbC4_1988 or MetaCyc_GHKW_470_MONOMER. KEGG R00200.
- H(+) + pyruvate + GTP ⇌ H(+) + GDP(2-) + phosphoenolpyruvate in the intracellular. GTP:pyruvate 2-O-phosphotransferase (EC 2.7.1.40), encoded by CbC4_0447 or CbC4_1988. KEGG R00430.
- H(+) + IMP(2-) + L-aspartate(1-) + GTP ⇌ 2 H(+) + GDP(2-) + N(6)-(1,2-dicarboxylatoethyl)-AMP(4-) + phosphate in the intracellular. IMP:L-aspartate ligase (GDP-forming) (EC 6.3.4.4), encoded by CbC4_0037 or MetaCyc_GHKW_38_MONOMER. KEGG R01135.
- AMP + fumarate(2-) ⇌ N(6)-(1,2-dicarboxylatoethyl)-AMP(4-) in the intracellular. N6-(1,2-dicarboxyethyl)AMP AMP-lyase (fumarate-forming) (EC 4.3.2.2), encoded by CbC4_1427 or MetaCyc_GHKW_1459_MONOMER. KEGG R01083.
- H(+) + GMP(3-) + ATP ⇌ GDP(2-) + ADP in the intracellular. ATP:GMP phosphotransferase (EC 2.7.4.8), encoded by CbC4_1506 or CbC4_4053 or MetaCyc_GHKW_2691_MONOMER or MetaCyc_GHKW_1538_MONOMER. KEGG R00332.
- A 3'-phosphopolynucleotide + phosphate ⇌ GDP(2-) + A 3'-phosphopolynucleotide in the intracellular. polyribonucleotide:phosphate guanylyltransferase (EC 2.7.7.8), encoded by CbC4_1438. KEGG R00439.
- A 3'-phosphopolynucleotide + phosphate ⇌ A 3'-phosphopolynucleotide + ADP in the intracellular. polyribonucleotide:phosphate adenylyltransferase (EC 2.7.7.8), encoded by CbC4_1438. KEGG R00437.
- ATP + A 3'-phosphopolynucleotide ⇌ diphosphate(3-) + A 3'-phosphopolynucleotide in the intracellular. ATP:polynucleotide adenylyltransferase (EC 2.7.7.19, 2.7.7.48, 2.7.7.6), encoded by CbC4_0220 or CbC4_0221 or CbC4_0257 or CbC4_1505. KEGG R00435.
- A 3'-phosphopolynucleotide + GTP ⇌ diphosphate(3-) + A 3'-phosphopolynucleotide in the intracellular. GTP:RNA guanylyltransferase (DNA-directed) (EC 2.7.7.48, 2.7.7.6), encoded by CbC4_0220 or CbC4_0221 or CbC4_0257 or CbC4_1505. KEGG R00441.
- H2O + L-glutamine zwitterion + 5-phosphoribosyl diphosphate ⇌ diphosphate(3-) + 5-phosphonato-D-ribosylaminium(1-) + L-glutamate in the intracellular. 5-phosphoribosylamine:diphosphate phospho-alpha-D-ribosyltransferase (glutamate-amidating) (EC 2.4.2.14), encoded by CbC4_1761 or MetaCyc_GHKW_1791_MONOMER. KEGG R01072.
- H2O + 5'-xanthylate(2-) + ATP + L-glutamine zwitterion ⇌ 2 H(+) + diphosphate(3-) + GMP(3-) + AMP + L-glutamate in the intracellular. Xanthosine-5'-phosphate:L-glutamine amido-ligase (AMP-forming) (EC 6.3.4.1, 6.3.5.2), encoded by CbC4_2206 or MetaCyc_GHKW_2266_MONOMER. KEGG R01231.
- H2O + ATP + L-glutamine zwitterion + N(2)-formyl-N(1)-(5-phospho-D-ribosyl)glycinamide(2-) ⇌ H(+) + 2-(Formamido)-N1-(5-prime-phosphoribosyl)acetamidine + ADP + L-glutamate + phosphate in the intracellular. 5'-Phosphoribosylformylglycinamide:L-glutamine amido-ligase (ADP-forming) (EC 6.3.5.3), encoded by CbC4_1757 or MetaCyc_GHKW_1787_MONOMER. KEGG R04463.
- H(+) + ATP + 2-(Formamido)-N1-(5-prime-phosphoribosyl)acetamidine ⇌ H(+) + 5-amino-1-(5-phosphonato-D-ribosyl)imidazol-3-ium + ADP + phosphate in the intracellular. 2-(Formamido)-N1-(5-phosphoribosyl)acetamidine cyclo-ligase (ADP-forming) (EC 6.3.3.1), encoded by CbC4_1760 or MetaCyc_GHKW_1790_MONOMER. KEGG R04208.
- 2 H(+) + 5-amino-1-(5-phosphonato-D-ribosyl)imidazole-4-carboxylate ⇌ CO(2) + 5-amino-1-(5-phosphonato-D-ribosyl)imidazol-3-ium in the intracellular. 1-(5-phospho-D-ribosyl)-5-amino-4-imidazolecarboxylate carboxy-lyase (EC 4.1.1.21), encoded by MetaCyc_GHKW_1793_MONOMER. KEGG R04209.
- 2 H(+) + 5-carboxylatoamino-1-(5-O-phosphonato-D-ribosyl)imidazole(3-) + ADP + phosphate ⇌ ATP + 5-amino-1-(5-phosphonato-D-ribosyl)imidazol-3-ium + bicarbonate in the intracellular. 5-amino-1-(5-phospho-D-ribosyl)imidazole:carbon-dioxide ligase (ADP-forming) (EC 6.3.4.18), no gene assigned. KEGG R07404.
- 2 H(+) + carbamoyl phosphate(2-) + ADP ⇌ CO(2) + NH4(+) + ATP in the intracellular. ATP:carbamate phosphotransferase (EC 2.7.2.2), no gene assigned. KEGG R00150.
- H(+) + CO(2) + 4-aminoimidazole ⇌ H(+) + 5-Amino-4-imidazole carboxylate in the intracellular. R04732 (EC 4.1.1.-), no gene assigned. KEGG R04732.
- H(+) + H(+) + H2O + 4-ureido-5-imidazole carboxylate ⇌ CO(2) + NH4(+) + 5-Amino-4-imidazole carboxylate in the intracellular. R04857 (EC 3.5.3.-), no gene assigned. KEGG R04857.
- 2 H(+) + diphosphate(3-) + GMP(3-) + AMP ⇌ NH4(+) + 5'-xanthylate(2-) + ATP in the intracellular. Xanthosine-5'-phosphate:ammonia ligase (AMP-forming) (EC 6.3.4.1, 6.3.5.2), encoded by CbC4_2206 or MetaCyc_GHKW_2266_MONOMER. KEGG R01230.
- H(+) + H2O + 2'-deoxyadenosine ⇌ NH4(+) + 2'-deoxyinosine in the intracellular. Deoxyadenosine aminohydrolase (EC 3.5.4.17, 3.5.4.4), no gene assigned. KEGG R02556.
- hypoxanthine + 2-deoxy-alpha-D-ribose 1-phosphate(2-) ⇌ phosphate + 2'-deoxyinosine in the intracellular. Deoxyinosine:orthophosphate ribosyltransferase (EC 2.4.2.1, 2.4.2.4), encoded by CbC4_0670 or CbC4_1608. KEGG R02748.
- H(+) + H2O + adenosine ⇌ NH4(+) + inosine in the intracellular. Adenosine aminohydrolase (EC 3.5.4.4), no gene assigned. KEGG R01560.
- hypoxanthine + alpha-D-ribose 1-phosphate(2-) ⇌ inosine + phosphate in the intracellular. inosine:phosphate alpha-D-ribosyltransferase (EC 2.4.2.1, 2.4.2.15, 2.4.2.44), encoded by CbC4_0670 or CbC4_1608. KEGG R01863.
- inosine + phosphate ⇌ IMP(2-) + H2O in the intracellular. Inosine 5'-monophosphate phosphohydrolase (EC 3.1.3.1, 3.1.3.31, 3.1.3.5), encoded by MetaCyc_GHKW_697_MONOMER or MetaCyc_GHKW_2394_MONOMER. KEGG R01126.
- H(+) + NADH(2-) + 5'-xanthylate(2-) ⇌ IMP(2-) + H2O + NAD(+) in the intracellular. IMP:NAD+ oxidoreductase (EC 1.1.1.205), encoded by CbC4_2207 or MetaCyc_GHKW_2267_MONOMER. KEGG R01130.
- hypoxanthine + 5-phosphoribosyl diphosphate ⇌ diphosphate(3-) + IMP(2-) in the intracellular. IMP:diphosphate phospho-D-ribosyltransferase (EC 2.4.2.8), encoded by CbC4_0163 or CbC4_1028 or MetaCyc_GHKW_181_MONOMER or MetaCyc_GHKW_2202_MONOMER or MetaCyc_GHKW_1060_MONOMER. KEGG R01132.
- H2O + ITP(3-) ⇌ H(+) + diphosphate(3-) + IMP(2-) in the intracellular. Inosine 5'-triphosphate pyrophosphohydrolase (EC 3.6.1.-, 3.6.1.19, 3.6.1.8), encoded by CbC4_2166. KEGG R00720.
- IMP(2-) + H2O ⇌ 5-formamido-1-(5-phospho-D-ribosyl)imidazole-4-carboxamide(2-) in the intracellular. IMP 1,2-hydrolase (decyclizing) (EC 2.1.2.3, 3.5.4.10), encoded by CbC4_1758 or MetaCyc_GHKW_1788_MONOMER. KEGG R01127.
- 10-formyltetrahydrofolate(2-) + 5-amino-1-(5-phospho-D-ribosyl)imidazole-4-carboxamide(2-) ⇌ 5-formamido-1-(5-phospho-D-ribosyl)imidazole-4-carboxamide(2-) + (6S)-5,6,7,8-tetrahydrofolate in the intracellular. 10-Formyltetrahydrofolate:5'-phosphoribosyl-5-amino-4-imidazolecarboxamide formyltransferase (EC 2.1.2.3), encoded by CbC4_1758 or CbC4_0166 or CbC4_1759 or MetaCyc_GHKW_1788_MONOMER. KEGG R04560.
- ATP + 5-amino-1-(5-phospho-D-ribosyl)imidazole-4-carboxamide(2-) + formate ⇌ 5-formamido-1-(5-phospho-D-ribosyl)imidazole-4-carboxamide(2-) + ADP + phosphate in the intracellular. 5-formaminoimidazole-4-carboxamide-1-beta-D-ribofuranosyl 5'-monophosphate synthetase (EC 6.3.4.-), encoded by CbC4_1758. KEGG R06975.
- H(+) + N(2)-formyl-N(1)-(5-phospho-D-ribosyl)glycinamide(2-) + (6S)-5,6,7,8-tetrahydrofolate ⇌ 10-formyltetrahydrofolate(2-) + N(1)-(5-phospho-D-ribosyl)glycinamide(1-) in the intracellular. 10-Formyltetrahydrofolate:5'-phosphoribosylglycinamide formyltransferase (EC 2.1.2.2), encoded by CbC4_1759 or CbC4_0166 or CbC4_1758 or MetaCyc_GHKW_1789_MONOMER. KEGG R04325.
- H(+) + N(1)-(5-phospho-D-ribosyl)glycinamide(1-) + ADP + phosphate ⇌ glycine + ATP + 5-phosphonato-D-ribosylaminium(1-) in the intracellular. 5-Phospho-D-ribosylamine:glycine ligase (ADP-forming) (EC 6.3.4.13), encoded by MetaCyc_GHKW_1787_MONOMER. KEGG R04144.
- glycine + 5-formimidoyltetrahydrofolate(2-) ⇌ N-formimidoylglycine zwitterion + (6S)-5,6,7,8-tetrahydrofolate in the intracellular. 5-Formiminotetrahydrofolate:glycine N-formiminotransferase (EC 2.1.2.4), encoded by MetaCyc_GHKW_1022_MONOMER. KEGG R02729.
- hypoxanthine + D-ribose 5-phosphate ⇌ IMP(2-) + H2O in the intracellular. 5'-Inosinate phosphoribohydrolase (EC 3.2.2.12), encoded by CbC4_0163 or CbC4_1028. KEGG R01128.
- ATP ⇌ diphosphate(3-) + 3',5'-cyclic AMP(1-) in the intracellular. ATP diphosphate-lyase (cyclizing; 3',5'-cyclic-AMP-forming) (EC 4.6.1.1), encoded by CbC4_0540 or MetaCyc_GHKW_564_MONOMER. KEGG R00089.
- diphosphate(3-) + DNA ⇌ dATP + DNA in the intracellular. Deoxyadenosine 5'-triphosphate:DNA deoxynucleotidyltransferase (DNA-directed) (EC 2.7.7.7), encoded by CbC4_0445 or CbC4_0864 or CbC4_1448 or CbC4_1842 or CbC4_2476 or CbC4_2524 or CbC4_2545. KEGG R00375.
- thioredoxin + ATP ⇌ thioredoxin disulfide + H2O + dATP in the intracellular. 2'-Deoxyadenosine 5'-triphosphate:oxydized-thioredoxin 2'-oxidoreductase (EC 1.17.4.2), encoded by CbC4_0189 or CbC4_4085. KEGG R02014.
- ATP + dADP ⇌ dATP + ADP in the intracellular. ATP:dADP phosphotransferase (EC 2.7.4.6), encoded by CbC4_1988 or CbC4_0447 or MetaCyc_GHKW_2021_MONOMER. KEGG R01137.
- pyruvate + dATP ⇌ H(+) + dADP + phosphoenolpyruvate in the intracellular. dATP:pyruvate 2-O-phosphotransferase (EC 2.7.1.40), encoded by CbC4_0447 or CbC4_1988. KEGG R01138.
- dADP + ADP ⇌ ATP + dAMP in the intracellular. ATP:dAMP phosphotransferase (EC 2.7.4.11, 2.7.4.3), encoded by CbC4_0249. KEGG R01547.
- thioredoxin + ADP ⇌ thioredoxin disulfide + H2O + dADP in the intracellular. 2'-Deoxyadenosine 5'-diphosphate:oxidized-thioredoxin 2'-oxidoreductase (EC 1.17.4.1), no gene assigned. KEGG R02017.
- thioredoxin + GTP ⇌ thioredoxin disulfide + H2O + dGTP(3-) in the intracellular. 2'-Deoxyguanosine 5'-triphosphate:oxydized-thioredoxin 2'-oxidoreductase (EC 1.17.4.2), encoded by CbC4_0189 or CbC4_4085. KEGG R02020.
- H(+) + ATP + dGDP ⇌ dGTP(3-) + ADP in the intracellular. ATP:dGDP phosphotransferase (EC 2.7.4.6), encoded by CbC4_1988 or CbC4_0447 or MetaCyc_GHKW_2021_MONOMER. KEGG R01857.
- diphosphate(3-) + DNA ⇌ dGTP(3-) + DNA in the intracellular. Deoxyguanosine 5'-triphosphate:DNA deoxynucleotidyltransferase (DNA-directed) (EC 2.7.7.7), encoded by CbC4_0445 or CbC4_0864 or CbC4_1448 or CbC4_1842 or CbC4_2476 or CbC4_2524 or CbC4_2545. KEGG R00376.
- H2O + dGTP(3-) ⇌ H(+) + triphosphate(4-) + 2'-deoxyguanosine in the intracellular. dGTP triphosphohydrolase (EC 3.1.5.1), encoded by CbC4_2100 or MetaCyc_GHKW_2134_MONOMER. KEGG R01856.
- guanine + 2-deoxy-alpha-D-ribose 1-phosphate(2-) ⇌ 2'-deoxyguanosine + phosphate in the intracellular. Deoxyguanosine:orthophosphate ribosyltransferase (EC 2.4.2.1, 2.4.2.4), encoded by CbC4_0670 or CbC4_1608. KEGG R01969.
- H2O + dGTP(3-) ⇌ H(+) + diphosphate(3-) + dGMP(2-) in the intracellular. 2'-Deoxyguanosine 5'-triphosphate diphosphohydrolase (EC 3.5.4.25, 3.6.1.-, 3.6.1.19, 3.6.1.23, 3.6.1.55, 3.6.1.56), encoded by CbC4_2166. KEGG R01855.
- dGDP + ADP ⇌ ATP + dGMP(2-) in the intracellular. ATP:dGMP phosphotransferase (EC 2.7.4.12, 2.7.4.8), encoded by CbC4_1506 or CbC4_4053. KEGG R02090.
- adenine + 5-phosphoribosyl diphosphate ⇌ diphosphate(3-) + AMP in the intracellular. AMP:diphosphate phospho-D-ribosyltransferase (EC 2.4.2.7, 2.4.2.8), encoded by CbC4_1064 or MetaCyc_GHKW_1096_MONOMER. KEGG R00190.
- 9H-xanthine + 5-phosphoribosyl diphosphate ⇌ diphosphate(3-) + 5'-xanthylate(2-) in the intracellular. XMP:pyrophosphate phosphoribosyltransferase (EC 2.4.2.22, 2.4.2.8), encoded by CbC4_0163 or CbC4_1028 or CbC4_2164 or MetaCyc_GHKW_2202_MONOMER. KEGG R02142.
- guanine + 5-phosphoribosyl diphosphate ⇌ diphosphate(3-) + GMP(3-) in the intracellular. GMP:diphosphate 5-phospho-alpha-D-ribosyltransferase (EC 2.4.2.22, 2.4.2.7, 2.4.2.8), encoded by CbC4_0163 or CbC4_1028 or CbC4_2164 or CbC4_1064 or MetaCyc_GHKW_181_MONOMER or MetaCyc_GHKW_2202_MONOMER or MetaCyc_GHKW_1060_MONOMER. KEGG R01229.
- H2O + GTP ⇌ H(+) + diphosphate(3-) + GMP(3-) in the intracellular. GTP diphosphohydrolase (diphosphate-forming) (EC 3.5.4.25, 3.6.1.19, 3.6.1.55, 3.6.1.8, 3.6.1.9), encoded by CbC4_2166. KEGG R00426.
- guanosine + phosphate ⇌ GMP(3-) + H2O in the intracellular. Guanosine 5'-monophosphate phosphohydrolase (EC 3.1.3.1, 3.1.3.2, 3.1.3.25, 3.1.3.31, 3.1.3.5, 3.1.3.6, 3.6.1.11), encoded by MetaCyc_GHKW_697_MONOMER or MetaCyc_GHKW_2394_MONOMER. KEGG R01227.
- H(+) + diphosphate(3-) + 5'-xanthylate(2-) ⇌ XTP(3-) + H2O in the intracellular. XTP pyrophosphohydrolase (EC 3.6.1.-, 3.6.1.19), encoded by CbC4_2166. KEGG R02720.
- dITP + H2O ⇌ H(+) + diphosphate(3-) + dIMP in the intracellular. 2'-Deoxyinosine-5'-triphosphate pyrophosphohydrolase (EC 3.6.1.-, 3.6.1.19), encoded by CbC4_2166. KEGG R03531.
- diphosphate(3-) + 3',5'-cyclic GMP(1-) ⇌ GTP in the intracellular. GTP diphosphate-lyase (cyclizing; 3',5'-cyclic-GMP-forming) (EC 4.6.1.1, 4.6.1.2), encoded by CbC4_0540. KEGG R00434.
- 5-phosphoribosyl diphosphate + 5-amino-4-imidazolecarboxyamide ⇌ diphosphate(3-) + 5-amino-1-(5-phospho-D-ribosyl)imidazole-4-carboxamide(2-) in the intracellular. 1-(5'-Phosphoribosyl)-5-amino-4-imidazolecarboxamide:pyrophosphate phosphoribosyltransferase (EC 2.4.2.7), encoded by CbC4_1064. KEGG R04378.
- (2S)-2-[5-amino-1-(5-O-phosphonato-beta-D-ribosyl)imidazole-4-carboxamido]succinate ⇌ 5-amino-1-(5-phospho-D-ribosyl)imidazole-4-carboxamide(2-) + fumarate(2-) in the intracellular. 1-(5'-Phosphoribosyl)-5-amino-4-(N-succinocarboxamide)-imidazole AMP-lyase (EC 4.3.2.2), encoded by CbC4_1427 or MetaCyc_GHKW_1459_MONOMER. KEGG R04559.
- H(+) + guanosine 3',5'-bis(diphosphate) + H2O ⇌ diphosphate(3-) + GDP(2-) in the intracellular. guanosine-3',5'-bis(diphosphate) 3'-diphosphohydrolase (EC 3.1.7.2), encoded by MetaCyc_GHKW_1097_MONOMER. KEGG R00336.
- H(+) + GTP + ADP ⇌ ATP + GDP(2-) in the intracellular. ATP:GDP phosphotransferase (EC 2.7.4.6, 2.7.4.8), encoded by CbC4_1988 or CbC4_0447 or MetaCyc_GHKW_2021_MONOMER. KEGG R00330.
- H(+) + H2O + GTP ⇌ H(+) + GDP(2-) + phosphate in the intracellular. GTP phosphohydrolase (EC 3.6.1.15, 3.6.1.3, 3.6.1.5, 3.6.5.-, 3.6.5.1, 3.6.5.2, 3.6.5.3, 3.6.5.4, 3.6.5.5, 3.6.5.6, 3.6.5.n1), encoded by MetaCyc_GHKW_235_MONOMER or MetaCyc_GHKW_249_MONOMER or MetaCyc_GHKW_1527_MONOMER. KEGG R00335.
- thioredoxin + GDP(2-) ⇌ thioredoxin disulfide + H2O + dGDP in the intracellular. 2'-Deoxyguanosine 5'-diphosphate:oxidized-thioredoxin 2'-oxidoreductase (EC 1.17.4.1), no gene assigned. KEGG R02019.
- pyruvate + dGTP(3-) ⇌ H(+) + dGDP + phosphoenolpyruvate in the intracellular. dGTP:pyruvate 2-O-phosphotransferase (EC 2.7.1.40), encoded by CbC4_0447 or CbC4_1988. KEGG R01858.
- H2O + 5'-xanthylate(2-) ⇌ xanthosine + phosphate in the intracellular. Xanthosine 5'-phosphate phosphohydrolase (EC 3.1.3.5), encoded by MetaCyc_GHKW_697_MONOMER or MetaCyc_GHKW_2394_MONOMER. KEGG R02719.
- 9H-xanthine + alpha-D-ribose 1-phosphate(2-) ⇌ xanthosine + phosphate in the intracellular. Xanthosine:orthophosphate ribosyltransferase (EC 2.4.2.-, 2.4.2.1), encoded by CbC4_0670 or CbC4_1608 or MetaCyc_GHKW_694_MONOMER or MetaCyc_GHKW_1639_MONOMER. KEGG R02297.
- H(+) + H2O + guanine ⇌ NH4(+) + 9H-xanthine in the intracellular. Guanine aminohydrolase (EC 3.5.4.3), encoded by MetaCyc_GHKW_1062_MONOMER. KEGG R01676.
- H(+) + 4-ureido-5-imidazole carboxylate ⇌ 9H-xanthine + H2O in the intracellular. R02141 (EC 3.5.2.-), no gene assigned. KEGG R02141.
- H(+) + AMP + 5-phosphoribosyl diphosphate ⇌ ATP + D-ribose 5-phosphate in the intracellular. ATP:D-ribose-5-phosphate diphosphotransferase (EC 2.7.6.1), encoded by CbC4_0145 or MetaCyc_GHKW_155_MONOMER. KEGG R01049.
- alpha-D-ribose 1-phosphate(2-) ⇌ D-ribose 5-phosphate in the intracellular. D-Ribose 1,5-phosphomutase (EC 5.4.2.2, 5.4.2.7), encoded by CbC4_0669 or CbC4_0988 or MetaCyc_GHKW_693_MONOMER. KEGG R01057.
- H2O + ADP-D-ribose ⇌ 2 H(+) + AMP + D-ribose 5-phosphate in the intracellular. ADP-ribose ribophosphohydrolase (EC 3.6.1.-, 3.6.1.13, 3.6.1.21, 3.6.1.53), encoded by CbC4_1273 or CbC4_1989. KEGG R01054.
- H(+) + (2S)-2-[5-amino-1-(5-O-phosphonato-beta-D-ribosyl)imidazole-4-carboxamido]succinate + ADP + phosphate ⇌ ATP + L-aspartate(1-) + 5-amino-1-(5-phosphonato-D-ribosyl)imidazole-4-carboxylate in the intracellular. 1-(5-Phosphoribosyl)-5-amino-4-carboxyimidazole:L-aspartate ligase (ADP-forming) (EC 6.3.2.6), encoded by CbC4_1762 or MetaCyc_GHKW_1792_MONOMER. KEGG R04591.
- 5-amino-1-(5-phosphonato-D-ribosyl)imidazole-4-carboxylate ⇌ 5-carboxylatoamino-1-(5-O-phosphonato-D-ribosyl)imidazole(3-) in the intracellular. 5-carboxyamino-1-(5-phospho-D-ribosyl)imidazole carboxymutase (EC 5.4.99.18), encoded by CbC4_1763 or MetaCyc_GHKW_1793_MONOMER. KEGG R07405.
- ATP + ADP ⇌ ATP + ADP in the intracellular. ATP:ADP phosphatransferase (EC 2.4.2.12, 2.7.4.6, 3.6.4.10), encoded by CbC4_1988 or CbC4_0447. KEGG R00124.
- AMP + ATP ⇌ 2 ADP in the intracellular. ATP:AMP phosphotransferase (EC 2.7.4.3), encoded by CbC4_0249 or MetaCyc_GHKW_272_MONOMER. KEGG R00127.
- H(+) + ATP + IDP ⇌ ITP(3-) + ADP in the intracellular. ATP:IDP phosphotransferase (EC 2.7.4.6), encoded by CbC4_1988. KEGG R00722.
- adenosine + phosphate ⇌ adenine + alpha-D-ribose 1-phosphate(2-) in the intracellular. Adenosine:phosphate alpha-D-ribosyltransferase (EC 2.4.2.1, 2.4.2.28), encoded by CbC4_0670 or CbC4_1608. KEGG R01561.
- adenine + 2-deoxy-alpha-D-ribose 1-phosphate(2-) ⇌ 2'-deoxyadenosine + phosphate in the intracellular. Deoxyadenosine:orthophosphate ribosyltransferase (EC 2.4.2.1, 2.4.2.4), encoded by CbC4_0670 or CbC4_1608. KEGG R02557.
- H2O + adenosine ⇌ adenine + beta-D-ribose in the intracellular. Adenosine ribohydrolase (EC 3.2.2.1, 3.2.2.7, 3.2.2.8), encoded by CbC4_0670 or CbC4_1608. KEGG R01245.
- guanine + alpha-D-ribose 1-phosphate(2-) ⇌ guanosine + phosphate in the intracellular. guanosine:phosphate alpha-D-ribosyltransferase (EC 2.4.2.1, 2.4.2.15), encoded by CbC4_0670 or CbC4_1608 or MetaCyc_GHKW_694_MONOMER or MetaCyc_GHKW_1639_MONOMER. KEGG R02147.
- dIDP + ATP ⇌ dITP + ADP in the intracellular. ATP:dIDP phosphotransferase (EC 2.7.4.6), encoded by CbC4_1988. KEGG R03530.
- H2O + ATP ⇌ H(+) + ADP + phosphate in the intracellular. ATP phosphohydrolase (EC 3.6.3.6), encoded by CbC4_0824 or CbC4_0825 or CbC4_0827 or CbC4_0828 or CbC4_0829 or CbC4_0830 or CbC4_0831 or CbC4_0832 or CbC4_0833 or MetaCyc_GHKW_2441_MONOMER or MetaCyc_GHKW_2442_MONOMER or MetaCyc_GHKW_1583_MONOMER or MetaCyc_GHKW_2270_MONOMER. KEGG R00086.
- 2 H(+) + guanosine 3',5'-bis(diphosphate) + phosphate ⇌ H(+) + guanosine 3'-diphosphate 5'-triphosphate + H2O in the intracellular. guanosine 3'-diphosphate 5'-triphosphate 5'-phosphohydrolase (EC 3.6.1.11, 3.6.1.40), no gene assigned. KEGG R03409.
- H(+) + AMP + guanosine 3'-diphosphate 5'-triphosphate ⇌ ATP + GTP in the intracellular. ATP:GTP 3'-diphosphotransferase (EC 2.7.6.5), encoded by CbC4_0534 or CbC4_1065 or MetaCyc_GHKW_1097_MONOMER. KEGG R00429.
- adenosine + phosphate ⇌ AMP + H2O in the intracellular. Adenosine 5'-monophosphate phosphohydrolase (EC 3.1.3.1, 3.1.3.2, 3.1.3.31, 3.1.3.5, 3.1.3.6, 3.6.1.11, 3.6.1.5, 3.6.1.9), encoded by MetaCyc_GHKW_697_MONOMER or MetaCyc_GHKW_2394_MONOMER. KEGG R00183.